Glycine and Serine Metabolism in an organism or community that the file does not name
Subsystem of E_lenta (behzadk/ParaGEM), a genome-scale metabolic model of an organism or community that the file does not name. It holds 7 reactions and 8 genes.
The model file names no subsystems; reactions are grouped by the subsystem or pathway that their identifiers have in BiGG, VMH, KEGG or MetaCyc, so a group may be only a fragment of its pathway.

reaction | equation | compartment | EC | gene rule | PMID
D-serine dehydrogenase | Nicotinamide adenine dinucleotide phosphate + D-Serine <-> 2-Aminomalonate semialdehyde + H+ + Nicotinamide adenine dinucleotide phosphate - reduced | cytosol | - | ACV55175_1 | -
L-serine dehydrogenase | Nicotinamide adenine dinucleotide phosphate + L-Serine <-> 2-Aminomalonate semialdehyde + H+ + Nicotinamide adenine dinucleotide phosphate - reduced | cytosol | 1.1.1.276 | ACV55175_1 | -
Glycerate kinase | ATP + (R)-Glycerate -> D-Glycerate 2-phosphate + ADP + H+ | cytosol | 2.7.1.31 | - | -
Phosphoglycerate dehydrogenase | 3-Phospho-D-glycerate + Nicotinamide adenine dinucleotide -> 3-Phosphohydroxypyruvate + H+ + Nicotinamide adenine dinucleotide - reduced | cytosol | 1.1.1.95 | ACV54937_1 or ACV55837_1 or ACV56654_1 | -
Phosphoserine transaminase | 3-Phosphohydroxypyruvate + L-Glutamate -> 2-Oxoglutarate + O-Phospho-L-serine | cytosol | 2.6.1.52 | ACV55293_1 | -
Phosphoserine phosphatase (L-serine) | H2O + O-Phospho-L-serine -> Phosphate + L-Serine | cytosol | 3.1.3.3 | ACV54116_1 or ACV55415_1 | -
Glycine hydroxymethyltransferase, reversible | L-Serine + 5,6,7,8-Tetrahydrofolate <-> Glycine + H2O + 5,10-Methylenetetrahydrofolate | cytosol | 2.1.2.1 | ACV55006_1 | -

Genes: ACV55175_1, ACV55006_1, ACV54937_1, ACV55837_1, ACV56654_1, ACV55293_1, ACV54116_1, ACV55415_1